One subsystem of EMBL GEMs Pseudomonas nitroreducens NBRC 12694, a genome-scale metabolic model of Pseudomonas nitroreducens NBRC 12694: 84 reactions and 72 genes.
The model file names no subsystems; reactions are grouped by the subsystem or pathway that their identifiers have in BiGG, VMH, KEGG or MetaCyc, so a group may be only a fragment of its pathway.

- AMP + ATP <-> 2 ADP in the cytosol. Adenylate kinase (EC 2.7.4.3), encoded by adk.
- ATP -> CAMP + Diphosphate in the cytosol. Adenylate cyclase (EC 4.6.1.1), encoded by siaA or WP_038803425.1 or GJV37_RS28820.
- CAMP + H2O -> AMP + H+ in the cytosol. 3',5'-cyclic-nucleotide phosphodiesterase (EC 3.1.4.53), encoded by pvrR or WP_037016558.1 or WP_084358633.1.
- AMP + H2O -> Adenine + Alpha-D-Ribose 5-phosphate in the cytosol. AMP nucleosidase (EC 3.2.2.4), encoded by WP_024763952.1.
- Adenine + H+ + H2O -> Hypoxanthine + Ammonium in the cytosol. Adenine deaminase (EC 3.5.4.2), encoded by WP_084359691.1.
- H2O + Hypoxanthine + NAD+ -> H+ + NADH + Xanthine in the cytosol. Hypoxanthine dehydrogenase (EC 1.17.1.4), encoded by WP_084357646.1 or WP_084358546.1 or WP_084358547.1 or GJV37_RS22190 or (WP_084357318.1 and WP_084357319.1).
- H2O + NAD+ + Xanthine -> H+ + NADH + Urate in the cytosol. Xanthine dehydrogenase (EC 1.17.1.4), encoded by WP_084357646.1 or WP_084358546.1 or WP_084358547.1 or GJV37_RS22190 or (WP_084357318.1 and WP_084357319.1).
- 5-Phospho-alpha-D-ribose 1-diphosphate + Xanthine -> Diphosphate + Xanthosine 5'-phosphate in the cytosol. Xanthine phosphoribosyltransferase (EC 2.4.2.8), encoded by GJV37_RS29100.
- H2O + Xanthosine 5'-phosphate -> Phosphate + Xanthosine in the cytosol. 5'-nucleotidase (XMP) (EC 3.1.3.5), encoded by surE.
- Hypoxanthine + 5-Phospho-alpha-D-ribose 1-diphosphate -> IMP + Diphosphate in the cytosol. Hypoxanthine phosphoribosyltransferase (Hypoxanthine) (EC 2.4.2.8), encoded by GJV37_RS00545.
- H2O + IMP -> Inosine + Phosphate in the cytosol. 5'-nucleotidase (IMP) (EC 3.1.3.5), encoded by surE.
- ATP + Inosine -> ADP + H+ + IMP in the cytosol. Insosine kinase (EC 2.7.1.73), no gene assigned.
- Deoxyinosine + Phosphate <-> 2-Deoxy-D-ribose 1-phosphate + Hypoxanthine in the cytosol. Purine-nucleoside phosphorylase (Deoxyinosine) (EC 2.4.2.4), no gene assigned.
- Deoxyguanosine + Phosphate <-> 2-Deoxy-D-ribose 1-phosphate + Guanine in the cytosol. Purine-nucleoside phosphorylase (Deoxyguanosine) (EC 2.4.2.4), no gene assigned.
- Phosphate + Thymidine <-> 2-Deoxy-D-ribose 1-phosphate + Thymine in the cytosol. Thymidine phosphorylase (EC 2.4.2.4), no gene assigned.
- Guanine + H+ + H2O -> Ammonium + Xanthine in the cytosol. Guanine deaminase (EC 3.5.4.3), encoded by GJV37_RS10345 or WP_084357320.1.
- Guanine + 5-Phospho-alpha-D-ribose 1-diphosphate -> GMP + Diphosphate in the cytosol. Guanine phosphoribosyltransferase (EC 2.4.2.8), encoded by GJV37_RS00545.
- ATP + GMP <-> ADP + GDP in the cytosol. Guanylate kinase (GMP:ATP) (EC 2.7.4.8), encoded by gmk.
- GMP + H2O -> Guanosine + Phosphate in the cytosol. 5'-nucleotidase (GMP) (EC 3.1.3.5), encoded by surE.
- ATP + Guanosine -> ADP + GMP + H+ in the cytosol. Guanosine kinase (EC 2.7.1.73), no gene assigned.
- Adenine + 5-Phospho-alpha-D-ribose 1-diphosphate -> AMP + Diphosphate in the cytosol. Adenine phosphoribosyltransferase (EC 2.4.2.8), encoded by GJV37_RS07255.
- 2 ATP + H+ -> P1,P4-Bis(5'-adenosyl) tetraphosphate + Diphosphate in the cytosol. Ap4A synthetase (EC 2.7.7), no gene assigned.
- P1,P4-Bis(5'-adenosyl) tetraphosphate + H2O -> 2 ADP + 2 H+ in the cytosol. Ap4A hydrolase (EC 3.6.1.41), encoded by WP_024763606.1.
- ATP + H+ + H2O -> ITP + Ammonium in the cytosol. ATP amine hydrolysis (spontaneous) (EC 3.5.4.18), spontaneous (no gene).
- H2O + ITP -> H+ + IDP + Phosphate in the cytosol. Nucleoside-triphosphatase (ITP) (EC 3.6.1.5), encoded by rsgA.
- H2O + ITP -> H+ + IMP + Diphosphate in the cytosol. Nucleoside triphosphate pyrophosphorylase (itp) (EC 3.6.1.8), encoded by rdgB.
- Cytosine + H+ + H2O -> Ammonium + Uracil in the cytosol. Cytosine deaminase (EC 3.5.4.1), encoded by WP_037006651.1 or WP_084357810.1 or WP_084358539.1.
- 5-Phospho-alpha-D-ribose 1-diphosphate + Uracil -> Diphosphate + UMP in the cytosol. Uracil phosphoribosyltransferase (EC 2.4.2.9), encoded by pyrR or upp.
- H2O + UMP -> Phosphate + Uridine in the cytosol. 5'-nucleotidase (UMP) (EC 3.1.3.5), encoded by GJV37_RS28870 or surE or GJV37_RS01060.
- ATP + UMP <-> ADP + UDP in the cytosol. UMP kinase (EC 2.7.4.4), encoded by pyrH or WP_084357479.1.
- ATP + CMP <-> ADP + CDP in the cytosol. Cytidylate kinase (CMP) (EC 2.7.4.25), encoded by WP_084357479.1.
- ATP + CDP <-> ADP + CTP in the cytosol. Nucleoside-diphosphate kinase (ATP:CDP) (EC 2.7.4.6), encoded by ndk.
- CTP + H2O -> CDP + H+ + Phosphate in the cytosol. Nucleoside-triphosphatase (CTP) (EC 3.6.1.5), encoded by rsgA.
- CDP + Reduced thioredoxin -> DCDP + H2O + Oxidized thioredoxin in the cytosol. Ribonucleoside-diphosphate reductase (CDP) (EC 1.17.4.1), encoded by trxA or WP_065086110.1 or (GJV37_RS25580 and WP_045217833.1).
- ATP + DCMP <-> ADP + DCDP in the cytosol. Cytidylate kinase (dCMP) (EC 2.7.4.25), encoded by WP_084357479.1.
- ATP + DCDP <-> ADP + DCTP in the cytosol. Nucleoside-diphosphate kinase (ATP:dCDP) (EC 2.7.4.6), encoded by ndk.
- DCTP + H+ + H2O -> DUTP + Ammonium in the cytosol. DCTP deaminase (EC 3.5.4.13), encoded by WP_084359729.1.
- DUTP + H2O -> DUMP + H+ + Diphosphate in the cytosol. DUTP diphosphatase (EC 3.6.1.23), encoded by WP_024762067.1.
- DUMP + H2O -> Deoxyuridine + Phosphate in the cytosol. 5'-nucleotidase (dUMP) (EC 3.1.3.89), encoded by GJV37_RS28870 or GJV37_RS01060.
- ATP + Deoxyuridine -> ADP + DUMP + H+ in the cytosol. Deoxyuridine kinase (ATP:Deoxyuridine) (EC 2.7.1.21), no gene assigned.
- DUMP + 5,10-Methylenetetrahydrofolate -> 7,8-Dihydrofolate + DTMP in the cytosol. Thymidylate synthase (EC 2.1.1.45), encoded by WP_024767391.1 or WP_084358768.1 or dgcA.
- ATP + DTMP <-> ADP + DTDP in the cytosol. DTMP kinase (EC 2.7.4.9), encoded by tmk.
- ATP + DTDP <-> ADP + DTTP in the cytosol. Nucleoside-diphosphate kinase (ATP:dTDP) (EC 2.7.4.6), encoded by ndk.
- DTTP + H2O -> DTMP + H+ + Diphosphate in the cytosol. Nucleoside triphosphate pyrophosphorylase (dttp) (EC 3.6.1.19), encoded by WP_084357491.1.
- DTMP + H2O -> Phosphate + Thymidine in the cytosol. 5'-nucleotidase (dTMP) (EC 3.1.3.89), encoded by GJV37_RS28870 or surE or GJV37_RS01060.
- ATP + DUDP <-> ADP + DUTP in the cytosol. Nucleoside-diphosphate kinase (ATP:dUDP) (EC 2.7.4.6), encoded by ndk.
- DCTP + H2O -> DCMP + H+ + Diphosphate in the cytosol. Nucleoside triphosphate pyrophosphorylase (dctp) (EC 3.6.1.65), encoded by WP_084357491.1.
- DCMP + H2O -> Deoxycytidine + Phosphate in the cytosol. 5'-nucleotidase (dCMP) (EC 3.1.3.89), encoded by surE.
- CTP + H2O -> CMP + H+ + Diphosphate in the cytosol. Nucleoside triphosphate pyrophosphorylase (ctp) (EC 3.6.1.8), encoded by WP_084357491.1.
- CTP + Reduced thioredoxin -> DCTP + H2O + Oxidized thioredoxin in the cytosol. Ribonucleoside triphosphate reductase  CTP (EC 1.17.4.2), encoded by WP_084358584.1.
- 2 GTP -> 2 Diphosphate + Cyclic diguanosine monophosphate in the cytosol. Diguanylate cyclase, encoded by GJV37_RS07470 or GJV37_RS24075 or GJV37_RS01285 or GJV37_RS12040 or WP_038803173.1 or WP_065085559.1 or WP_065086070.1 or WP_065327959.1 or WP_084357143.1 or WP_084357185.1 or WP_084357419.1 or WP_084358136.1 or WP_084358277.1 or WP_084358311.1 or WP_084359056.1 or WP_084359376.1 or WP_084359554.1 or WP_089285801.1 or WP_089285815.1.
- GTP + 2 H2O -> GMP + 2 H+ + 2 Phosphate in the cytosol. GTP diphosphohydrolase (EC 3.6.1.5), encoded by GJV37_RS23745.
- GTP + H+ + H2O -> Ammonium + XTP in the cytosol. GTP amine hydrolysis (spontaneous), spontaneous (no gene).
- H2O + XTP -> H+ + Diphosphate + Xanthosine 5'-phosphate in the cytosol. Nucleoside triphosphate pyrophosphorylase (xtp) (EC 3.6.1.66), encoded by rdgB.
- GTP -> 3',5'-Cyclic GMP + Diphosphate in the cytosol. Guanylate cyclase (EC 4.6.1.2), encoded by siaA or WP_038803425.1.
- 3',5'-Cyclic GMP + H2O -> GMP + H+ in the cytosol. 3',5'-cyclic-nucleotide phosphodiesterase (EC 3.1.4.35), encoded by pvrR or WP_084358633.1.
- H2O + 5-Phosphoguanylyl(3->5)guanosine -> 2 GMP + H+ in the cytosol. Linear diguanylate phosphodiesterase, no gene assigned.
- ATP + GDP <-> ADP + GTP in the cytosol. Nucleoside-diphosphate kinase (ATP:GDP) (EC 2.7.4.6), encoded by ndk.
- ATP + UDP <-> ADP + UTP in the cytosol. Nucleoside-diphosphate kinase (ATP:UDP) (EC 2.7.4.6), encoded by ndk.
- H2O + UTP -> H+ + Diphosphate + UMP in the cytosol. Nucleoside triphosphate pyrophosphorylase (utp) (EC 3.6.1.8), encoded by WP_084357491.1.
- Reduced thioredoxin + UTP -> DUTP + H2O + Oxidized thioredoxin in the cytosol. Ribonucleoside triphosphate reductase  UTP (EC 1.17.4.2), encoded by WP_084358584.1.
- ATP + H+ + Nicotinate D-ribonucleotide <-> Deamino-NAD+ + Diphosphate in the cytosol. Nicotinate-nucleotide adenylyltransferase (EC 2.7.7.18), encoded by nadD.
- CMP + H2O -> Cytidine + Phosphate in the cytosol. 5'-nucleotidase (CMP) (EC 3.1.3.91), encoded by surE.
- ATP + Cytidine -> ADP + CMP + H+ in the cytosol. ATP:cytidine 5'-phosphotransferase (EC 2.7.1.48), no gene assigned.
- AMP + H2O -> Adenosine + Phosphate in the cytosol. 5'-nucleotidase (AMP) (EC 3.1.3.5), encoded by surE.
- Adenosine + H+ + H2O -> Inosine + Ammonium in the cytosol. Adenosine deaminase (EC 3.5.4.4), encoded by WP_038803473.1.
- GTP + H2O -> GDP + H+ + Phosphate in the cytosol. Nucleoside-triphosphatase (GTP) (EC 3.6.5.6), encoded by rsgA.
- GTP + H2O -> GMP + H+ + Diphosphate in the cytosol. Nucleoside triphosphate pyrophosphorylase (gtp) (EC 3.6.1.8), encoded by WP_084357491.1 or WP_084358281.1.
- ATP + H2O -> AMP + H+ + Diphosphate in the cytosol. Nucleoside triphosphate pyrophosphorylase (atp) (EC 3.6.1.8), encoded by WP_084357491.1.
- ADP + Reduced thioredoxin -> DADP + H2O + Oxidized thioredoxin in the cytosol. Ribonucleoside-diphosphate reductase (ADP) (EC 1.17.4.1), encoded by trxA or WP_065086110.1 or (GJV37_RS25580 and WP_045217833.1).
- ATP + DAMP <-> ADP + DADP in the cytosol. Deoxyadenylate kinase (EC 2.7.4.3), encoded by adk or WP_084359390.1.
- ATP + DADP <-> ADP + DATP in the cytosol. Nucleoside-diphosphate kinase (ATP:dADP) (EC 2.7.4.6), encoded by ndk.
- DATP + H2O -> DAMP + H+ + Diphosphate in the cytosol. Nucleoside triphosphate pyrophosphorylase (datp) (EC 3.6.1.19), encoded by WP_084357491.1.
- DAMP + H2O -> Deoxyadenosine + Phosphate in the cytosol. 5'-nucleotidase (dAMP) (EC 3.1.3.89), encoded by surE.
- Deoxyadenosine + H+ + H2O -> Deoxyinosine + Ammonium in the cytosol. Deoxyadenosine deaminase (EC 3.5.4.4), encoded by WP_038803473.1.
- GDP + Reduced thioredoxin -> DGDP + H2O + Oxidized thioredoxin in the cytosol. Ribonucleoside-diphosphate reductase (GDP) (EC 1.17.4.1), encoded by trxA or WP_065086110.1 or (GJV37_RS25580 and WP_045217833.1).
- ATP + DGMP <-> ADP + DGDP in the cytosol. Deoxyguanylate kinase (dGMP:ATP) (EC 2.7.4.8), encoded by gmk.
- ATP + DGDP <-> ADP + DGTP in the cytosol. Nucleoside-diphosphate kinase (ATP:dGDP) (EC 2.7.4.6), encoded by ndk.
- DGTP + H2O -> DGMP + H+ + Diphosphate in the cytosol. Nucleoside triphosphate pyrophosphorylase (dgtp) (EC 3.6.1.19), encoded by WP_084357491.1 or WP_084358281.1.
- DGMP + H2O -> Deoxyguanosine + Phosphate in the cytosol. 5'-nucleotidase (dGMP) (EC 3.1.3.89), encoded by surE.
- DGTP + H2O -> Deoxyguanosine + Inorganic triphosphate in the cytosol. Nucleoside triphosphate tripolyhydrolase (EC 3.1.5.1), encoded by GJV37_RS04755.
- Reduced thioredoxin + UDP -> DUDP + H2O + Oxidized thioredoxin in the cytosol. Ribonucleoside-diphosphate reductase (UDP) (EC 1.17.4.1), encoded by trxA or WP_065086110.1 or (GJV37_RS25580 and WP_045217833.1).
- ATP + Reduced thioredoxin -> DATP + H2O + Oxidized thioredoxin in the cytosol. Ribonucleoside triphosphate reductase  ATP (EC 1.17.4.2), encoded by WP_084358584.1.
- GTP + Reduced thioredoxin -> DGTP + H2O + Oxidized thioredoxin in the cytosol. Ribonucleoside triphosphate reductase  GTP (EC 1.17.4.2), encoded by WP_084358584.1.

Genes: WP_038803473.1, WP_084359691.1, adk, siaA, WP_038803425.1, GJV37_RS28820, GJV37_RS07255, WP_024763952.1, WP_024763606.1, WP_037006651.1, WP_084357810.1, WP_084358539.1, WP_084357479.1, WP_084359390.1, WP_084359729.1, gmk, GJV37_RS07470, GJV37_RS24075, GJV37_RS01285, GJV37_RS12040, WP_038803173.1, WP_065085559.1, WP_065086070.1, WP_065327959.1, WP_084357143.1, WP_084357185.1, WP_084357419.1, WP_084358136.1, WP_084358277.1, WP_084358311.1, WP_084359056.1, WP_084359376.1, WP_084359554.1, WP_089285801.1, WP_089285815.1, tmk, WP_024762067.1, GJV37_RS23745, GJV37_RS10345, WP_084357320.1, GJV37_RS00545, WP_084357646.1, WP_084358546.1, WP_084358547.1, GJV37_RS22190, WP_084357318.1, WP_084357319.1, ndk, nadD, GJV37_RS28870, GJV37_RS01060, surE, rsgA, WP_084357491.1, WP_084358281.1, rdgB, GJV37_RS04755, pvrR, WP_037016558.1, WP_084358633.1, trxA, WP_065086110.1, GJV37_RS25580, WP_045217833.1, WP_084358584.1, WP_024767391.1, WP_084358768.1, dgcA, pyrH, pyrR, upp, GJV37_RS29100

Subsystem: Nucleotide Salvage Pathway